AGORA2 Escherichia coli 99 0678: Beta-alanine metabolism
Organism: Escherichia coli 99 0678
8 reactions and 18 genes.

1. Aminobutyraldehyde Dehydrogenase (ABUTD), EC 1.2.1.-, 1.2.1.19, 1.2.1.3
   4-Aminobutanal + H2O + NAD+ → 4-Aminobutanoate + 2 H+ + NADH  (cytosol)
   Genes: (WP_000048659.1 or WP_001075666.1 or WP_000115947.1 or WP_000153502.1 or WP_001301920.1) or BD10_RS14155 or (WP_000799956.1 or BD10_RS04065) or BD10_RS14265

2. 4-Aminobutyraldehyde:nad[c]+ oxidoreductase (ABUTR), EC 1.2.1.3
   4-Aminobutanal + H2O + NADP+ ⇌ 4-Aminobutanoate + 2 H+ + NADPH  (cytosol)
   Genes: WP_000153502.1 or WP_001301920.1 or WP_000048659.1 or WP_001075666.1 or WP_000115947.1

3. Aspartate 1-Decarboxylase (ASP1DC), EC 4.1.1.11, 4.1.1.15
   L-aspartate + H+ → beta-alanine + CO2  (cytosol)
   Genes: 1005422.3.457.peg

4. beta-Alanyl-N(pai)-methyl-L-histidine hydrolase (BAMHH)
   Anserine + H2O ⇌ 3-Methylhistidine + beta-alanine  (cytosol)
   Genes: WP_000444585.1

5. N-(D-1-carboxyethyl)-beta-alanine:NAD+ oxidoreductase(beta-alanine-forming) (CEBALAOR)
   beta-Alanopine + H2O + NAD+ ⇌ beta-alanine + H+ + NADH + Pyruvate  (cytosol)
   Genes: WP_000624372.1 or BD10_RS22075

6. N-Acetyl-beta-alanine amidohydrolase (NABALAAH)
   H2O + N-Acetyl-beta-alanine ⇌ Acetate + beta-alanine  (cytosol)
   Genes: WP_000271153.1 or BD10_RS18955 or WP_001301829.1

7. beta-Alanyl-CoA cmmonia-lyase (BACOAAL)
   beta-Alanyl-CoA ⇌ H+ + Ammonium + acryloyl-CoA(4-)  (cytosol)
   Genes: WP_001230094.1 or BD10_RS01520

8. Beta-Aminopropion Aldehyde:NAD+ Oxidoreductase (BAMPPALDOX)
   beta-Aminopropion aldehyde + H2O + NAD+ → beta-alanine + 2 H+ + NADH  (cytosol)
   Genes: (WP_000048659.1 or WP_001075666.1 or WP_000115947.1 or WP_000153502.1 or WP_001301920.1) or BD10_RS14265